L-rhamnose degradation I in an organism or community that the file does not name
Subsystem of PC (cumbof/muODE), a genome-scale metabolic model of an organism or community that the file does not name. It holds 7 reactions and 3 genes.

1. ATP:L-xylulose 1-phosphotransferase, EC 2.7.1.5
   ATP + L-Lyxulose => H+ + ADP + L-Xylulose 1-phosphate  (cytosol)
   Genes: CP102288_1_1756

2. L-xylulose 1-phosphate glycolaldehyde-lyase (glycerone-phosphate-forming), EC 4.1.2.19
   L-Xylulose 1-phosphate <=> Glycerone-phosphate + Glycolaldehyde  (cytosol)
   Genes: CP102288_1_1759

3. L-Rhamnulose-1-phosphate lactaldehyde-lyase, EC 4.1.2.19
   L-Rhamnulose 1-phosphate <=> Glycerone-phosphate + L-Lactaldehyde  (cytosol)
   Genes: CP102288_1_1759

4. L-Rhamnose ketol-isomerase, EC 5.3.1.14
   L-Rhamnose <=> L-Rhamnulose  (cytosol)
   Genes: CP102288_1_1757

5. ATP:L-rhamnulose 1-phosphotransferase, EC 2.7.1.5
   ATP + L-Rhamnulose => H+ + ADP + L-Rhamnulose 1-phosphate  (cytosol)
   Genes: CP102288_1_1756

6. L-Rhamnose ketol-isomerase, EC 5.3.1.14
   beta-L-Rhamnose <=> L-Rhamnulose  (cytosol)
   Genes: CP102288_1_1757

7. L-Rhamnose ketol-isomerase, EC 5.3.1.14
   alpha-L-Rhamnose <=> L-Rhamnulose  (cytosol)
   Genes: CP102288_1_1757